A KEGG organism pathway
Organism: Moniliophthora roreri (Eukaryotes > Fungi > Basidiomycetes > Agaricomycetes)
Derived from the reference map by orthology, which does not show that the pathway is active here.

Reaction sequence 1
1) Pyruvate => (S)-2-Acetolactate. (S)-2-Acetolactate + CO2 <=> 2 Pyruvate (R00226, EC 2.2.1.6). Catalysed by acetolactate synthase I/II/III large subunit: Moror_5195; acetolactate synthase I/III small subunit: Moror_9027.
2) (S)-2-Acetolactate <=> 3-Hydroxy-3-methyl-2-oxobutanoic acid (R05071, EC 1.1.1.86). Catalysed by ketol-acid reductoisomerase: Moror_13644, Moror_4591.
3) 3-Hydroxy-3-methyl-2-oxobutanoic acid => (R)-2,3-Dihydroxy-3-methylbutanoate. (R)-2,3-Dihydroxy-3-methylbutanoate + NADP+ <=> 3-Hydroxy-3-methyl-2-oxobutanoic acid + NADPH + H+ (R04440, EC 1.1.1.86). Catalysed by ketol-acid reductoisomerase: Moror_13644, Moror_4591.
- Alternative to steps 2-3: (S)-2-Acetolactate => (R)-2,3-Dihydroxy-3-methylbutanoate. (R)-2,3-Dihydroxy-3-methylbutanoate + NADP+ <=> (S)-2-Acetolactate + NADPH + H+ (R04439, EC 1.1.1.86). Catalysed by ketol-acid reductoisomerase: Moror_13644, Moror_4591.
4) (R)-2,3-Dihydroxy-3-methylbutanoate => 3-Methyl-2-oxobutanoic acid. (R)-2,3-Dihydroxy-3-methylbutanoate <=> 3-Methyl-2-oxobutanoic acid + H2O (R04441, EC 4.2.1.9). Catalysed by dihydroxy-acid dehydratase: Moror_11846, Moror_6841.
5) 3-Methyl-2-oxobutanoic acid <=> L-Valine. L-Valine + 2-Oxoglutarate <=> 3-Methyl-2-oxobutanoic acid + L-Glutamate (R01214, EC 2.6.1.42). Catalysed by branched-chain amino acid aminotransferase: Moror_162, Moror_4225.
6) New starting compound: 2-Oxobutanoate => (S)-2-Aceto-2-hydroxybutanoate. Pyruvate + 2-Oxobutanoate <=> (S)-2-Aceto-2-hydroxybutanoate + CO2 (R08648, EC 2.2.1.6). Catalysed by acetolactate synthase I/II/III large subunit: Moror_5195; acetolactate synthase I/III small subunit: Moror_9027.
7) (S)-2-Aceto-2-hydroxybutanoate <=> (R)-3-Hydroxy-3-methyl-2-oxopentanoate (R05069, EC 1.1.1.86). Catalysed by ketol-acid reductoisomerase: Moror_13644, Moror_4591.
8) (R)-3-Hydroxy-3-methyl-2-oxopentanoate => (R)-2,3-Dihydroxy-3-methylpentanoate. (R)-2,3-Dihydroxy-3-methylpentanoate + NADP+ <=> (R)-3-Hydroxy-3-methyl-2-oxopentanoate + NADPH + H+ (R05068, EC 1.1.1.86). Catalysed by ketol-acid reductoisomerase: Moror_13644, Moror_4591.
9) (R)-2,3-Dihydroxy-3-methylpentanoate => (S)-3-Methyl-2-oxopentanoic acid. (R)-2,3-Dihydroxy-3-methylpentanoate <=> (S)-3-Methyl-2-oxopentanoic acid + H2O (R05070, EC 4.2.1.9). Catalysed by dihydroxy-acid dehydratase: Moror_11846, Moror_6841.
10) (S)-3-Methyl-2-oxopentanoic acid <=> L-Isoleucine. L-Isoleucine + 2-Oxoglutarate <=> (S)-3-Methyl-2-oxopentanoic acid + L-Glutamate (R02199, EC 2.6.1.42). Catalysed by branched-chain amino acid aminotransferase: Moror_162, Moror_4225.

Reaction sequence 2
1) Oxaloacetate + Acetyl-CoA => Citrate. Citrate + CoA <=> Acetyl-CoA + H2O + Oxaloacetate (R00351, EC 2.3.3.1). Catalysed by citrate synthase: Moror_14277, Moror_20, Moror_8966.
2) Citrate => Isocitrate. Citrate <=> cis-Aconitate + H2O (R01325, EC 4.2.1.3). Catalysed by aconitate hydratase: Moror_7030. Then: Isocitrate <=> cis-Aconitate + H2O (R01900, EC 4.2.1.3). Catalysed by aconitate hydratase: Moror_7030. Alternatively: Citrate <=> Isocitrate (R01324, EC 4.2.1.3). Catalysed by aconitate hydratase: Moror_7030.
3) Isocitrate => 2-Oxoglutarate. Isocitrate + NADP+ <=> Oxalosuccinate + NADPH + H+ (R01899, EC 1.1.1.42). Catalysed by isocitrate dehydrogenase: Moror_4688. Then: Oxalosuccinate <=> 2-Oxoglutarate + CO2 (R00268, EC 1.1.1.42). Catalysed by isocitrate dehydrogenase: Moror_4688. Alternatively: Isocitrate + NADP+ <=> 2-Oxoglutarate + CO2 + NADPH + H+ (R00267, EC 1.1.1.42). Catalysed by isocitrate dehydrogenase: Moror_4688. Alternatively: Isocitrate + NAD+ <=> 2-Oxoglutarate + CO2 + NADH + H+ (R00709, EC 1.1.1.41). Catalysed by isocitrate dehydrogenase (NAD+): Moror_7399, Moror_7433.

Reaction sequence 3
1) 2-Oxoglutarate + Acetyl-CoA => (R)-2-Hydroxybutane-1,2,4-tricarboxylate. Acetyl-CoA + H2O + 2-Oxoglutarate <=> (R)-2-Hydroxybutane-1,2,4-tricarboxylate + CoA (R00271, EC 2.3.3.14). Catalysed by homocitrate synthase: Moror_4622.
2) (R)-2-Hydroxybutane-1,2,4-tricarboxylate => (Z)-But-1-ene-1,2,4-tricarboxylate. (R)-2-Hydroxybutane-1,2,4-tricarboxylate <=> (Z)-But-1-ene-1,2,4-tricarboxylate + H2O (R03444, EC 4.2.1.-). Catalysed by homoaconitase: Moror_157.
3) (Z)-But-1-ene-1,2,4-tricarboxylate => Homoisocitrate. Homoisocitrate <=> (Z)-But-1-ene-1,2,4-tricarboxylate + H2O (R04371, EC 4.2.1.36). Catalysed by homoaconitate hydratase: Moror_4605.
4) Homoisocitrate => 2-Oxoadipate. Homoisocitrate + NAD+ <=> 2-Oxoadipate + CO2 + NADH + H+ (R01934, EC 1.1.1.87). Catalysed by homoisocitrate dehydrogenase: Moror_17619.

Reaction sequence 4
1) 3-Methyl-2-oxobutanoic acid + Acetyl-CoA => alpha-Isopropylmalate. alpha-Isopropylmalate + CoA <=> Acetyl-CoA + 3-Methyl-2-oxobutanoic acid + H2O (R01213, EC 2.3.3.13). Catalysed by 2-isopropylmalate synthase: Moror_2521, Moror_3575, Moror_725.
2) alpha-Isopropylmalate => (2R,3S)-3-Isopropylmalate. alpha-Isopropylmalate <=> 2-Isopropylmaleate + H2O (R03968, EC 4.2.1.33). Catalysed by 3-isopropylmalate dehydratase: Moror_17609. Then: (2R,3S)-3-Isopropylmalate <=> 2-Isopropylmaleate + H2O (R04001, EC 4.2.1.33). Catalysed by 3-isopropylmalate dehydratase: Moror_17609.
3) (2R,3S)-3-Isopropylmalate => 4-Methyl-2-oxopentanoate. (2R,3S)-3-Isopropylmalate + NAD+ <=> (2S)-2-Isopropyl-3-oxosuccinate + NADH + H+ (R04426, EC 1.1.1.85). Catalysed by 3-isopropylmalate dehydrogenase: Moror_13918. Then: 4-Methyl-2-oxopentanoate + CO2 <=> (2S)-2-Isopropyl-3-oxosuccinate (R01652). Non-enzymatic.

Reaction sequence 5 (genes listed for only part of it)
1) L-Glutamate => N-Acetyl-L-glutamate. Acetyl-CoA + L-Glutamate <=> CoA + N-Acetyl-L-glutamate (R00259, EC 2.3.1.1). Catalysed by amino-acid N-acetyltransferase: Moror_2887, Moror_477; glutamate N-acetyltransferase / amino-acid N-acetyltransferase: Moror_3061.
2) N-Acetyl-L-glutamate => N-Acetyl-L-glutamate 5-phosphate. Reaction R02649. No gene is listed for this step.
3) N-Acetyl-L-glutamate 5-phosphate => N-Acetyl-L-glutamate 5-semialdehyde. Reaction R03443. No gene is listed for this step.
4) N-Acetyl-L-glutamate 5-semialdehyde => N-Acetylornithine. N-Acetylornithine + 2-Oxoglutarate <=> N-Acetyl-L-glutamate 5-semialdehyde + L-Glutamate (R02283, EC 2.6.1.11). Catalysed by acetylornithine aminotransferase: Moror_17626.
5) N-Acetylornithine => L-Ornithine. N-Acetylornithine + L-Glutamate <=> L-Ornithine + N-Acetyl-L-glutamate (R02282, EC 2.3.1.35). Catalysed by glutamate N-acetyltransferase / amino-acid N-acetyltransferase: Moror_3061.

Further reactions
- D-erythro-3-Methylmalate => 2-Oxobutanoate. 2-Oxobutanoate + CO2 + NADH + H+ <=> D-erythro-3-Methylmalate + NAD+ (R00994, EC 1.1.1.85). Catalysed by 3-isopropylmalate dehydrogenase: Moror_13918.
- L-Aspartate => 4-Phospho-L-aspartate. ATP + L-Aspartate <=> ADP + 4-Phospho-L-aspartate (R00480, EC 2.7.2.4). Catalysed by aspartate kinase: Moror_12589, Moror_4358.
- 4-Phospho-L-aspartate => L-Aspartate 4-semialdehyde. L-Aspartate 4-semialdehyde + Orthophosphate + NADP+ <=> 4-Phospho-L-aspartate + NADPH + H+ (R02291, EC 1.2.1.11). Catalysed by aspartate-semialdehyde dehydrogenase: Moror_11010.
- 2-Oxoglutarate <=> L-Glutamate. L-Alanine + 2-Oxoglutarate <=> Pyruvate + L-Glutamate (R00258, EC 2.6.1.2). Catalysed by alanine transaminase: Moror_573.
- Links 2-Oxoglutarate + L-Phenylalanine and L-Glutamate + Phenylpyruvate. L-Phenylalanine + 2-Oxoglutarate <=> Phenylpyruvate + L-Glutamate (R00694, EC 2.6.1.1, 2.6.1.5, 2.6.1.57). Catalysed by aromatic amino acid aminotransferase I / 2-aminoadipate transaminase: Moror_12963, Moror_17465; aspartate aminotransferase, cytoplasmic: Moror_6425; aspartate aminotransferase, mitochondrial: Moror_15261.
- Links 2-Oxoglutarate + L-Tyrosine and L-Glutamate + 3-(4-Hydroxyphenyl)pyruvate. L-Tyrosine + 2-Oxoglutarate <=> 3-(4-Hydroxyphenyl)pyruvate + L-Glutamate (R00734, EC 2.6.1.1, 2.6.1.5, 2.6.1.57). Catalysed by aromatic amino acid aminotransferase I / 2-aminoadipate transaminase: Moror_12963, Moror_17465; aspartate aminotransferase, cytoplasmic: Moror_6425; aspartate aminotransferase, mitochondrial: Moror_15261.
- 2-Oxoglutarate => Succinyl-CoA. 2-Oxoglutarate + CoA + NAD+ <=> Succinyl-CoA + CO2 + NADH + H+ (R08549, EC 1.2.1.105). Catalysed by 2-oxoglutarate dehydrogenase E1 component: Moror_3227; dihydrolipoyl dehydrogenase: Moror_5051; 2-oxoglutarate dehydrogenase E2 component (dihydrolipoamide succinyltransferase): Moror_4979.
- Homoisocitrate => Oxaloglutarate. Homoisocitrate + NAD+ <=> Oxaloglutarate + NADH + H+ (R04862, EC 1.1.1.87). Catalysed by homoisocitrate dehydrogenase: Moror_17619.
- Oxaloglutarate => 2-Oxoadipate. Oxaloglutarate <=> 2-Oxoadipate + CO2 (R01936, EC 1.1.1.87). Catalysed by homoisocitrate dehydrogenase: Moror_17619.
- 2-Oxoadipate => Glutaryl-CoA. 2-Oxoadipate + CoA + NAD+ <=> Glutaryl-CoA + CO2 + NADH + H+ (R01933, EC 1.2.1.-). Catalysed by dihydrolipoyl dehydrogenase: Moror_5051; 2-oxoglutarate dehydrogenase E2 component (dihydrolipoamide succinyltransferase): Moror_4979; 2-oxoadipate dehydrogenase E1 component: Moror_10402.
- 2-Oxoadipate <=> L-2-Aminoadipate. L-2-Aminoadipate + 2-Oxoglutarate <=> 2-Oxoadipate + L-Glutamate (R01939, EC 2.6.1.39). Catalysed by aromatic amino acid aminotransferase I / 2-aminoadipate transaminase: Moror_12963, Moror_17465.
- Pyruvate => Acetyl-CoA. Pyruvate + CoA + NAD+ <=> Acetyl-CoA + CO2 + NADH + H+ (R00209, EC 1.2.1.104). Catalysed by pyruvate dehydrogenase E1 component subunit alpha: Moror_2; pyruvate dehydrogenase E1 component subunit beta: Moror_7437; dihydrolipoyl dehydrogenase: Moror_5051; pyruvate dehydrogenase E2 component (dihydrolipoyllysine-residue acetyltransferase): Moror_63.
- 3-Methyl-2-oxobutanoic acid => 2-Methylpropanoyl-CoA. 3-Methyl-2-oxobutanoic acid + CoA + NAD+ <=> 2-Methylpropanoyl-CoA + CO2 + NADH + H+ (R01210, EC 1.2.1.25). Catalysed by 2-oxoisovalerate dehydrogenase E1 component subunit alpha: Moror_12398; 2-oxoisovalerate dehydrogenase E1 component subunit beta: Moror_8366; dihydrolipoyl dehydrogenase: Moror_5051; 2-oxoisovalerate dehydrogenase E2 component (dihydrolipoyl transacylase): Moror_1661.
- 2-Oxobutanoate <=> (S)-2-Aminobutanoate. (S)-2-Aminobutanoate + 2-Oxoglutarate <=> 2-Oxobutanoate + L-Glutamate (R10991, EC 2.6.1.42). Catalysed by branched-chain amino acid aminotransferase: Moror_162, Moror_4225.
- (S)-3-Methyl-2-oxopentanoic acid => (S)-2-Methylbutanoyl-CoA. (S)-3-Methyl-2-oxopentanoic acid + CoA + NAD+ <=> (S)-2-Methylbutanoyl-CoA + CO2 + NADH + H+ (R03171, EC 1.2.1.25). Catalysed by 2-oxoisovalerate dehydrogenase E1 component subunit alpha: Moror_12398; 2-oxoisovalerate dehydrogenase E1 component subunit beta: Moror_8366; dihydrolipoyl dehydrogenase: Moror_5051; 2-oxoisovalerate dehydrogenase E2 component (dihydrolipoyl transacylase): Moror_1661.
- Oxaloacetate <=> L-Aspartate. L-Aspartate + 2-Oxoglutarate <=> Oxaloacetate + L-Glutamate (R00355, EC 2.6.1.1). Catalysed by aspartate aminotransferase, cytoplasmic: Moror_6425; aspartate aminotransferase, mitochondrial: Moror_15261.
- alpha-Isopropylmalate => (2R,3S)-3-Isopropylmalate. (2R,3S)-3-Isopropylmalate <=> alpha-Isopropylmalate (R10170, EC 4.2.1.33). Catalysed by 3-isopropylmalate dehydratase: Moror_17609.
- (2R,3S)-3-Isopropylmalate => 4-Methyl-2-oxopentanoate. (2R,3S)-3-Isopropylmalate + NAD+ <=> 4-Methyl-2-oxopentanoate + CO2 + NADH + H+ (R10052, EC 1.1.1.85). Catalysed by 3-isopropylmalate dehydrogenase: Moror_13918.
- 4-Methyl-2-oxopentanoate <=> L-Leucine. L-Leucine + 2-Oxoglutarate <=> 4-Methyl-2-oxopentanoate + L-Glutamate (R01090, EC 2.6.1.42). Catalysed by branched-chain amino acid aminotransferase: Moror_162, Moror_4225.
- 4-Methyl-2-oxopentanoate => 3-Methylbutanoyl-CoA. 4-Methyl-2-oxopentanoate + CoA + NAD+ <=> 3-Methylbutanoyl-CoA + CO2 + NADH + H+ (R01651, EC 1.2.1.25). Catalysed by 2-oxoisovalerate dehydrogenase E1 component subunit alpha: Moror_12398; 2-oxoisovalerate dehydrogenase E1 component subunit beta: Moror_8366; dihydrolipoyl dehydrogenase: Moror_5051; 2-oxoisovalerate dehydrogenase E2 component (dihydrolipoyl transacylase): Moror_1661.
- L-Alanine <=> Pyruvate. L-Alanine + Glyoxylate <=> Pyruvate + Glycine (R00369, EC 2.6.1.44). Catalysed by alanine-glyoxylate transaminase / serine-glyoxylate transaminase / serine-pyruvate transaminase: Moror_17429.
- Links 2-Oxo-5-methylthiopentanoic acid and Homomethionine. 2-Oxo-5-methylthiopentanoic acid + L-Amino acid <=> Homomethionine + 2-Oxo acid (R08622, EC 2.6.1.-). Catalysed by branched-chain amino acid aminotransferase: Moror_162, Moror_4225.
- Links 2-Oxo-6-methylthiohexanoic acid and Dihomomethionine. 2-Oxo-6-methylthiohexanoic acid + L-Amino acid <=> Dihomomethionine + 2-Oxo acid (R08626, EC 2.6.1.-). Catalysed by branched-chain amino acid aminotransferase: Moror_162, Moror_4225.

The pathway described above: 2-Oxocarboxylic acid metabolism - Moniliophthora roreri
KEGG pathway mrr01210
Class: Pathway map

2-Oxocarboxylic acids, also called 2-oxo acids and alpha-keto acids, are the most elementary set of metabolites that includes pyruvate (2-oxopropanoate), 2-oxobutanoate, oxaloacetate (2-oxosuccinate) and 2-oxoglutarate. This diagram illustrates the architecture of chain extension and modification reaction modules for 2-oxocarboxylic acids. The chain extension module RM001 is a tricarboxylic pathway where acetyl-CoA derived carbon is used to extend the chain length by one. The chain modification modules RM002 (including RM032) and RM033, together with a reductive amination step (RC00006 or RC00036), generate basic and branched-chain amino acids, respectively. The modification module RM030 is used in the biosynthesis of glucosinolates, a class of plant secondary metabolites, for conversion to oxime followed by addition of thio-glucose moiety. Furthermore, the chain extension from 2-oxoadipate to 2-oxosuberate is followed by coenzyme B biosynthesis in methonogenic archaea.

Modules complete in this genome
- Valine/isoleucine biosynthesis, pyruvate => valine / 2-oxobutanoate => isoleucine (M00019)
- Citrate cycle, first carbon oxidation, oxaloacetate => 2-oxoglutarate (M00010)
- Citrate cycle, second carbon oxidation, 2-oxoglutarate => oxaloacetate (M00011)
- Lysine biosynthesis, 2-oxoglutarate => 2-oxoadipate (M00433)
- Leucine biosynthesis, 2-oxoisovalerate => 2-oxoisocaproate (M00432)
- Pyruvate oxidation, pyruvate => acetyl-CoA (M00307)

Related pathways
- Citrate cycle (TCA cycle); Arginine biosynthesis; Alanine, aspartate and glutamate metabolism; Glycine, serine and threonine metabolism; Cysteine and methionine metabolism; Valine, leucine and isoleucine biosynthesis; Lysine biosynthesis; Lysine degradation; Pyruvate metabolism; Propanoate metabolism; Methane metabolism
